Cardiolipin Biosynthesis CL(18:2(9Z,12Z)/16:1(9Z)/22:5(4Z,7Z,10Z,13Z,16Z)/16:1(9Z)) (SMP0094772, PW095793)

Organism: Rattus norvegicus
Category: Metabolic

Steps:
1. NADH + Dihydroxyacetone phosphate + Hydrogen Ion => NAD + Glycerol 3-phosphate; enzyme: Glycerol-3-phosphate dehydrogenase [NAD(+)], cytoplasmic (Gpd1l)
2. Linoleoyl-CoA + Glycerol 3-phosphate => Coenzyme A + LPA(18:2(9Z,12Z)/0:0); enzyme: Glycerol-3-phosphate acyltransferase 2, mitochondrial (Gpat2)
3. LPA(18:2(9Z,12Z)/0:0) + Palmitoleyl-CoA => Coenzyme A + PA(18:2(9Z,12Z)/16:1(9Z)); enzyme: 1-acylglycerol-3-phosphate O-acyltransferase 1
4. Transport: PA(18:2(9Z,12Z)/16:1(9Z)) [Mitochondrial Outer Membrane] => PA(18:2(9Z,12Z)/16:1(9Z)) [Mitochondrial Inner Membrane]
5. Cytidine triphosphate + PA(18:2(9Z,12Z)/16:1(9Z)) => CDP-DG(18:2(9Z,12Z)/16:1(9Z)) + Pyrophosphate; enzyme: Phosphatidate cytidylyltransferase (Cds2); EC 2.7.7.41
6. CDP-DG(18:2(9Z,12Z)/16:1(9Z)) + Glycerol 3-phosphate => Cytidine monophosphate + PGP(18:2(9Z,12Z)/16:1(9Z)); enzyme: CDP-diacylglycerol--glycerol-3-phosphate 3-phosphatidyltransferase (Pgs1); EC 2.7.8.5
7. Water + PGP(18:2(9Z,12Z)/16:1(9Z)) => PG(18:2(9Z,12Z)/16:1(9Z)) + Phosphate; enzyme: Phosphatidylglycerophosphatase and protein-tyrosine phosphatase 1 (Ptpmt1)
8. CDP-DG(22:5(4Z,7Z,10Z,13Z,16Z)/16:1(9Z)) + PG(18:2(9Z,12Z)/16:1(9Z)) => Cytidine monophosphate + CL(18:2(9Z,12Z)/16:1(9Z)/22:5(4Z,7Z,10Z,13Z,16Z)/16:1(9Z)); enzyme: Cardiolipin synthase (CMP-forming) (Crls1)

Linked pathways:
Glycolysis via Dihydroxyacetone phosphate

Proteins:
Phosphatidate cytidylyltransferase (Cds2, G3V8W2); Phosphatidylglycerophosphatase and protein-tyrosine phosphatase 1 (Ptpmt1, G3V7B6); CDP-diacylglycerol--glycerol-3-phosphate 3-phosphatidyltransferase (Pgs1, D4A5W8); Cardiolipin synthase (CMP-forming) (Crls1, Q5U2V5); Glycerol-3-phosphate dehydrogenase [NAD(+)] (Gpd1l, D3ZAP9); Glycerol-3-phosphate acyltransferase 2, mitochondrial (Gpat2, D3ZI76); 1-acylglycerol-3-phosphate O-acyltransferase 1

Metabolites:
CDP-DG(18:2(9Z,12Z)/16:1(9Z)); CDP-DG(22:5(4Z,7Z,10Z,13Z,16Z)/16:1(9Z)); CL(18:2(9Z,12Z)/16:1(9Z)/22:5(4Z,7Z,10Z,13Z,16Z)/16:1(9Z)); Coenzyme A; Cytidine monophosphate; Cytidine triphosphate; Dihydroxyacetone phosphate; Glycerol 3-phosphate; Hydrogen Ion; LPA(18:2(9Z,12Z)/0:0); Linoleoyl-CoA; NAD; NADH; PA(18:2(9Z,12Z)/16:1(9Z)); PG(18:2(9Z,12Z)/16:1(9Z)); PGP(18:2(9Z,12Z)/16:1(9Z)); Palmitoleyl-CoA; Phosphate; Pyrophosphate; Water

Description:
Cardiolipin (CL) is an important component of the inner mitochondrial membrane where it constitutes about 20% of the total lipid composition. It is essential for the optimal function of numerous enzymes that are involved in mitochondrial energy metabolism (Wikipedia). Cardiolipin biosynthesis occurs mainly in the mitochondria, but there also exists an alternative synthesis route for CDP-diacylglycerol that takes place in the endoplasmic reticulum. This second route may supplement this pathway. All membrane-localized enzymes are coloured dark green in the image. First, dihydroxyacetone phosphate (or glycerone phosphate) from glycolysis is used by the cytosolic enzyme glycerol-3-phosphate dehydrogenase [NAD(+)] to synthesize sn-glycerol 3-phosphate. Second, the mitochondrial outer membrane enzyme glycerol-3-phosphate acyltransferase esterifies an acyl-group to the sn-1 position of sn-glycerol 3-phosphate to form 1-acyl-sn-glycerol 3-phosphate (lysophosphatidic acid or LPA). Third, the enzyme 1-acyl-sn-glycerol-3-phosphate acyltransferase converts LPA into phosphatidic acid (PA or 1,2-diacyl-sn-glycerol 3-phosphate) by esterifying an acyl-group to the sn-2 position of the glycerol backbone. PA is then transferred to the inner mitochondrial membrane to continue cardiolipin synthesis. Fourth, magnesium-dependent phosphatidate cytidylyltransferase catalyzes the conversion of PA into CDP-diacylglycerol. Fifth, CDP-diacylglycerol--glycerol-3-phosphate 3-phosphatidyltransferase synthesizes phosphatidylglycerophosphate (PGP). Sixth, phosphatidylglycerophosphatase and protein-tyrosine phosphatase dephosphorylates PGP to form phosphatidylglycerol (PG). Last, cardiolipin synthase catalyzes the synthesis of cardiolipin by transferring a phosphatidyl group from a second CDP-diacylglycerol to PG. It requires a divalent metal cation cofactor.